Methane metabolism in [Clostridium] phoceensis (metagenomic species pangenome msp_0478)
Subsystem of Gut microbiome atlas model msp_0478, a genome-scale metabolic model of [Clostridium] phoceensis (metagenomic species pangenome msp_0478). It holds 4 reactions.
The model file names no subsystems; reactions are grouped by the subsystem or pathway that their identifiers have in BiGG, VMH, KEGG or MetaCyc, so a group may be only a fragment of its pathway.

- H2O + Formylmethanofuran <-> Formate + Methanofuran in the cytosol. rxn07849 (EC 1.2.99.5), no gene assigned.
- ATP + D-fructose-6-phosphate -> ADP + D-fructose-1,6-bisphosphate in the cytosol. ATP:D-fructose-6-phosphate 1-phosphotransferase (EC 2.7.1.11), no gene assigned.
- H2O + D-fructose-1,6-bisphosphate -> Phosphate + H+ + D-fructose-6-phosphate in the cytosol. D-Fructose-1,6-bisphosphate 1-phosphohydrolase (EC 3.1.3.11), no gene assigned.
- D-fructose-1,6-bisphosphate <-> Glycerone-phosphate + Glyceraldehyde3-phosphate in the cytosol. D-Fructose-1,6-bisphosphate D-glyceraldehyde-3-phosphate-lyase (EC 4.1.2.13), no gene assigned.